Glyoxylate Metabolism in an organism or community that the file does not name
Subsystem of GCF_001718695.1 (allons42/eBiota), a genome-scale metabolic model of an organism or community that the file does not name. It holds 4 reactions and 6 genes.
The model file names no subsystems; reactions are grouped by the subsystem or pathway that their identifiers have in BiGG, VMH, KEGG or MetaCyc, so a group may be only a fragment of its pathway.

reaction | equation | compartment | EC | gene rule | PMID
Glyoxalate carboligase | 2 Glyoxylate + H+ → 2-Hydroxy-3-oxopropanoate + CO2 | cytosol | 4.1.1.47 | WP_060234708.1 or WP_060234950.1 | -
Glycerate kinase | ATP + (R)-Glycerate → 3-Phospho-D-glycerate + ADP + H+ | cytosol | 2.7.1.31 | WP_060234978.1 | -
Glycolate dehydrogenase (NAD) | Glyoxylate + H+ + NADH → Glycolate + NAD+ | cytosol | 1.1.1.79 | WP_060235689.1 or WP_060237931.1 or WP_069238736.1 | -
Glycolate dehydrogenase (NADP) | Glyoxylate + H+ + NADPH → Glycolate + NADP+ | cytosol | 1.1.1.79 | WP_060235689.1 or WP_060237931.1 or WP_069238736.1 | -

Genes: WP_060234708.1, WP_060234950.1, WP_060234978.1, WP_060235689.1, WP_060237931.1, WP_069238736.1